Fatty acid elongation in an organism or community that the file does not name
Subsystem of bin10.mdl (vicru93/Community-scale-metabolic-modelling-in-AD), a genome-scale metabolic model of an organism or community that the file does not name. It holds 5 reactions.
The model file names no subsystems; reactions are grouped by the subsystem or pathway that their identifiers have in BiGG, VMH, KEGG or MetaCyc, so a group may be only a fragment of its pathway.

1. (S)-3-Hydroxyhexadecanoyl-CoA hydro-lyase (rxn03240_c0), EC 4.2.1.17, 4.2.1.74
   H2O + (2E)-Hexadecenoyl-CoA => (S)-3-Hydroxyhexadecanoyl-CoA  (cytosol)
   Rhea 31166; KEGG R04738; MetaNetX MNXR97892

2. (S)-3-Hydroxyhexadecanoyl-CoA:NAD+ oxidoreductase (rxn03239_c0), EC 1.1.1.35, 1.1.1.211
   (S)-3-Hydroxyhexadecanoyl-CoA + NAD => 3-Oxopalmitoyl-CoA + NADH + H+  (cytosol)
   Rhea 31162; KEGG R04737; MetaNetX MNXR100548

3. myristoyl-CoA:acetylCoA C-myristoyltransferase (rxn02804_c0), EC 2.3.1.155, 2.3.1.16
   CoA + 3-Oxopalmitoyl-CoA => Acetyl-CoA + Myristoyl-CoA  (cytosol)
   Rhea 18164, 18163; KEGG R03991; MetaNetX MNXR95203

4. b-ketoacyl synthetase (palmitate, n-C16:0) (rxn05291_c0)
   14 NADPH + Acetyl-CoA + 20 H+ + 7 Malonyl-CoA => Palmitate + 6 H2O + 14 NADP + 8 CoA + 7 CO2  (cytosol)
   MetaNetX MNXR100924

5. fatty-acyl-CoA synthase (n-C12:0CoA) (rxn09438_c0)
   2 NADPH + 3 H+ + Malonyl-CoA + Decanoyl-CoA => H2O + 2 NADP + CoA + CO2 + Lauroyl-CoA  (cytosol)
   MetaNetX MNXR136026